The Consensus Genome-Scale Metabolic Model of Yeast (hongzhonglu/digital_cell_course), a genome-scale metabolic model of Saccharomyces cerevisiae S288C: subsystems with one or two reactions

- H+ + L-alanine + pimeloyl-CoA → 8-amino-7-oxononanoate + CO2 + CoA in the cytoplasm. 8-amino-7-oxononanoate synthase, no gene assigned. PMID 16269718. model.S(601,77) curated (PR #222)
Subsystem: Biotin metabolism

- 2 acetaldehyde → (R)-acetoin in the cytoplasm. acetaldehyde condensation (EC 4.1.1.-, 4.1.1.1, 4.1.1.43, 4.1.1.74), encoded by PDC6 [YGR087C] or PDC1 [YLR044C] or PDC5 [YLR134W]. PMID 12902239.
- ATP + CoA + acetoacetate → acetoacetyl-CoA + AMP + diphosphate in the cytoplasm. Acetoacetate:CoA ligase (AMP-forming) (EC 6.2.1.16), no gene assigned. added after the Biolog update (PR #149); rhea:16117;acetoacetate_C Source
Subsystem: Butanoate metabolism

- cis-aconitate ⇌ trans-aconitate in the mitochondrion. spontaneous cis-aconitate(3-) to trans-aconitate, no gene assigned. PMID 11329290.
- cis-aconitate ⇌ trans-aconitate in the cytoplasm. spontaneous cis-aconitate(3-) to trans-aconitate, no gene assigned. PMID 11329290.
Subsystem: C5-branched dibasic acid metabolism

- dihydroxyacetone phosphate → methylglyoxal + phosphate in the cytoplasm. methylglyoxal synthase, no gene assigned.
Subsystem: Propanoate metabolism

- H+ + NADPH + trans-2,trans-4-tetradecadienoyl-CoA → NADP(+) + trans-tetradec-3-enoyl-CoA in the peroxisome. 2,4-dienoyl-CoA reductase (trans-2,trans-4-tetradecadienoyl-CoA) (EC 1.3.1.34), encoded by SPS19 [YNL202W]. PMID 12697341.
Subsystem: Ascospore biosynthesis

- 2 H+ + 2 superoxide → hydrogen peroxide + oxygen in the mitochondrion. superoxide:superoxide oxidoreductase (EC 1.15.1.1), encoded by SOD2 [YHR008C]. added after new annotation (PR #142) | rxnDirection curated (PR #227)
- 2 H+ + 2 superoxide → hydrogen peroxide + oxygen in the cytoplasm. superoxide:superoxide oxidoreductase (EC 1.15.1.1), encoded by SOD1 [YJR104C]. added after new annotation (PR #142) | rxnDirection curated (PR #227)
Subsystem: Superoxide metabolism

- Zn(2+) [mitochondrion] ⇌ Zn(2+) [vacuole]. Zinc transporter YKE4, encoded by ZRC1 [YMR243C] or COT1 [YOR316C]. added after new annotation (PR #142)
Subsystem: Transport [m, v]

- 2 H2O + NAD + D-Glucuronolactone → 3 H+ + NADH + D-Glucarate in the cytoplasm. D-Glucuronolactone:NAD+ oxidoreductase (EC 1.2.1.3), encoded by HFD1 [YMR110C]. added after new annotation (PR #142) | rxnDirection curated (PR #227)
- H2O + NAD + 4-Trimethylammoniobutanal ⇌ 2 H+ + NADH + 4-Trimethylammoniobutanoate in the cytoplasm. 4-Trimethylammoniobutanal:NAD+ 1-oxidoreductase; 4-Trimethylammoniobutanal:NAD+ oxidoreductase (EC 1.2.1.3), encoded by HFD1 [YMR110C]. added after new annotation (PR #142) | model.S(601,3658) curated (PR #222)
Subsystem: Ascorbate and aldarate metabolism

- H2O + NAD + 2-trans,6-trans-Farnesal ⇌ 2 H+ + NADH + Farnesoic acid in the cytoplasm. farnesal:NAD+ oxidoreductase (EC 1.2.1.3), encoded by HFD1 [YMR110C]. added after new annotation (PR #142) | model.S(601,3668) curated (PR #222)
Subsystem: Insect hormone biosynthesis

- 2 S-adenosyl-L-methionine + Protein N6-(octanoyl)lysine + 2 Sulfur donor ⇌ 2 L-methionine + Protein N6-(lipoyl)lysine + 2 5'-Deoxyadenosine in the mitochondrion. protein N6-(octanoyl)lysine:sulfur sulfurtransferase (EC 2.8.1.8), encoded by LIP5 [YOR196C]. added after new annotation (PR #142)
- octanoyl-ACP + 2 S-adenosyl-L-methionine + 2 Sulfur donor ⇌ 2 L-methionine + Lipoyl-[acp] + 2 5'-Deoxyadenosine in the mitochondrion. octanoyl-[acp]:sulfur sulfurtransferase (EC 2.8.1.8), encoded by LIP5 [YOR196C]. added after new annotation (PR #142)
Subsystem: Lipoic acid metabolism

- H2O + cysteamine S-phosphate → phosphate + cysteamine in the cytoplasm. alkaline phosphatase (EC 3.1.3.-), no gene assigned. added after the Biolog update (PR #149); rhea:37251;cysteamine S-phosphate_P Source
- oxygen + cysteamine → H+ + hypotaurine in the cytoplasm. Cysteamine:oxygen oxidoreductase (EC 1.13.11.19), no gene assigned. added after the Biolog update (PR #149); rhea:14409;cysteamine S-phosphate_P Source
Subsystem: Taurine and hypotaurine metabolism